One subsystem of 382_genome (pavan-kumar-s/community_modelling), a genome-scale metabolic model of an organism or community that the file does not name: 4 reactions and 4 genes.

1. protoheme ferro-lyase (protoporphyrin-forming), EC 4.99.1.1
   Fe2+ + Protoporphyrin <=> 2 H+ + Heme  (cytosol)
   Genes: NODE_1_3787022_3787981

2. Uroporphyrinogen-III carboxy-lyase, EC 4.1.1.37
   4 H+ + UroporphyrinogenIII => 4 CO2 + CoproporphyrinogenIII  (cytosol)
   Genes: NODE_1_2787147_2788208
   KEGG R03197; MetaNetX MNXR105140

3. coproporphyrinogen-III:S-adenosyl-L-methionine oxidoreductase(decarboxylating), EC 1.3.98.3
   2 S-Adenosyl-L-methionine + CoproporphyrinogenIII => 2 CO2 + 2 L-Methionine + ProtoporphyrinogenIX + 2 5'-Deoxyadenosine  (cytosol)
   Genes: NODE_1_2633736_2634707 or NODE_1_2633343_2633780
   KEGG R06895; MetaNetX MNXR96881

4. Uroporphyrinogen I carboxy-lyase, EC 4.1.1.37
   4 H+ + UroporphyrinogenI => 4 CO2 + CoproporphyrinogenI  (cytosol)
   Genes: NODE_1_2787147_2788208
   KEGG R04972; MetaNetX MNXR105141

Genes: NODE_1_3787022_3787981, NODE_1_2787147_2788208, NODE_1_2633736_2634707, NODE_1_2633343_2633780

Subsystem: heme b biosynthesis II (oxygen-independent)